AGORA2 Escherichia coli 99 1762: Pentose phosphate pathway
Organism: Escherichia coli 99 1762
27 reactions and 36 genes.

1. 5-dehydro-D-gluconate reductase, EC 1.1.1.69
   5-Dehydro-D-gluconate + H+ + NADPH <=> D-gluconate + NADP+  (cytosol)

2. gluconokinase, EC 2.7.1.12
   ATP + D-gluconate => 6-Phospho-D-gluconate + ADP + H+  (cytosol)
   Genes: (WP_000108330.1 or BC32_RS04335) or (WP_000108330.1 or BC32_RS04335)

3. 6-phosphogluconate dehydratase, EC 4.2.1.12
   6-Phospho-D-gluconate => 2-Dehydro-3-deoxy-D-gluconate 6-phosphate + H2O  (cytosol)
   Genes: 1005435.3.2535_2.peg

4. 2-dehydro-3-deoxy-phosphogluconate aldolase, EC 4.1.2.14
   2-Dehydro-3-deoxy-D-gluconate 6-phosphate => Glyceraldehyde 3-phosphate + Pyruvate  (cytosol)

5. 2-Deoxy-D-ribose-5-phosphate acetaldehyde-lyase, EC 4.1.2.4
   2-deoxy-D-ribose 5-phosphate(2-) <=> Acetaldehyde + Glyceraldehyde 3-phosphate  (cytosol)
   Genes: BC32_RS23085

6. Transaldolase, EC 2.2.1.2
   Glyceraldehyde 3-phosphate + Sedoheptulose 7-phosphate <=> D-Erythrose 4-phosphate + D-Fructose 6-phosphate  (cytosol)
   Genes: 1005435.3.258_41.peg or 1005435.3.3380_41.peg

7. Sedoheptulose 1,7-bisphosphate D-glyceraldehyde-3-phosphate-lyase, EC 4.1.2.13
   Sedoheptulose 1,7-bisphosphate <=> Dihydroxyacetone phosphate + D-Erythrose 4-phosphate  (cytosol)
   Genes: (BC32_RS28975 or BC32_RS06570) or BC32_RS11150 or WP_000440775.1

8. Transketolase, EC 2.2.1.1
   D-Erythrose 4-phosphate + D-xylulose 5-phosphate(2-) <=> D-Fructose 6-phosphate + Glyceraldehyde 3-phosphate  (cytosol)
   Genes: 1005435.3.3381_42.peg or 1005435.3.3887_42.peg

9. D-xylulose-5-phosphate:thiamin diphosphate glycolaldehydetransferase
   H+ + Thiamine diphosphate + D-xylulose 5-phosphate(2-) <=> alpha,beta-Dihydroxyethyl-ThDP + Glyceraldehyde 3-phosphate  (cytosol)
   Genes: WP_000006821.1

10. Transketolase, EC 2.2.1.1
   alpha-D-Ribose 5-phosphate + D-xylulose 5-phosphate(2-) <=> Glyceraldehyde 3-phosphate + Sedoheptulose 7-phosphate  (cytosol)
   Genes: 1005435.3.3381_42.peg or 1005435.3.3887_42.peg

11. ATPSedoheptulose 7-phosphate 1-phosphotransferase, EC 2.7.1.11
   ATP + Sedoheptulose 7-phosphate => ADP + H+ + Sedoheptulose 1,7-bisphosphate  (cytosol)
   Genes: BC32_RS01820

12. Phosphogluconate Dehydrogenase, EC 1.1.1.351, 1.1.1.44
   6-Phospho-D-gluconate + NADP+ => CO2 + NADPH + D-ribulose 5-phosphate(2-)  (cytosol)
   Genes: 1005435.3.1527_18.peg

13. Ribulose 5-Phosphate 3-Epimerase, EC 5.1.3.1
   D-ribulose 5-phosphate(2-) <=> D-xylulose 5-phosphate(2-)  (cytosol)
   Genes: WP_000816280.1 or BC32_RS04620

14. Ribose-5-Phosphate Isomerase, EC 5.3.1.6
   alpha-D-Ribose 5-phosphate <=> D-ribulose 5-phosphate(2-)  (cytosol)

15. Deoxyribokinase, EC 2.7.1.15
   ATP + 2-deoxy-D-ribose => 2-deoxy-D-ribose 5-phosphate(2-) + ADP + H+  (cytosol)
   Genes: WP_000621641.1 or WP_001300603.1 or BC32_RS02785

16. 2-Deoxy-D-Ribose 1-Phosphate 1, 5-Phosphomutase Ec:5.4.2.7
   2-Deoxy-D-ribose 1-phosphate <=> 2-deoxy-D-ribose 5-phosphate(2-)  (cytosol)
   Genes: (BC32_RS23075 or WP_000816471.1) or BC32_RS00750

17. glucose 6-phosphate dehydrogenase
   D-Glucose 6-phosphate + NADP+ => 6-phospho-D-glucono-1,5-lactone + H+ + NADPH  (cytosol)
   Genes: WP_000301737.1 or BC32_RS12655

18. 6-Phosphogluconolactonase, EC 3.1.1.31
   6-phospho-D-glucono-1,5-lactone + H2O => 6-Phospho-D-gluconate + H+  (cytosol)
   Genes: 1005435.3.1093_32.peg

19. Glucose dehydrogenase (ubiquinone-8 as acceptor), periplasmatic
   D-glucose [periplasm] + H2O [periplasm] + Ubiquinone-8 [cytosol] => D-gluconate [periplasm] + H+ [periplasm] + Ubiquinol-8 [cytosol]

20. ATP:Sedoheptulose 1-Phosphotransferase, EC 2.7.1.3
   Sedoheptulose + ATP <=> Sedoheptulose 1-phosphate + ADP + H+  (cytosol)
   Genes: BC32_RS04840

21. L-idonate 5-dehydrogenase, EC 1.1.1.264
   5-Dehydro-D-gluconate + H+ + NADH <=> L-Idonate + NAD+  (cytosol)

22. Phosphopentomutase, EC 5.4.2.-, 5.4.2.2, 5.4.2.7
   alpha-D-Ribose 1-phosphate <=> alpha-D-Ribose 5-phosphate  (cytosol)
   Genes: (BC32_RS23075 or WP_000816471.1) or (WP_000775783.1 or BC32_RS15005) or BC32_RS00750

23. Phosphoribosylpyrophosphate Synthetase, EC 2.7.6.1
   ATP + alpha-D-Ribose 5-phosphate <=> AMP + H+ + 5-Phospho-alpha-D-ribose 1-diphosphate  (cytosol)
   Genes: BC32_RS15880 or WP_001298109.1

24. Ribokinase, EC 2.7.1.15
   ATP + D-ribose => ADP + H+ + alpha-D-Ribose 5-phosphate  (cytosol)
   Genes: BC32_RS02785 or WP_001300603.1 or WP_000621641.1

25. D-Ribulokinase, EC 2.7.1.47
   ATP + D-ribulose => ADP + H+ + D-ribulose 5-phosphate(2-)  (cytosol)
   Genes: (WP_000951872.1 or BC32_RS22675) or (BC32_RS11115 or WP_001195634.1)

26. L-ribulokinase (L-ribulose), EC 2.7.1.16
   ATP + L-Ribulose => ADP + H+ + L-Ribulose 5-phosphate  (cytosol)
   Genes: BC32_RS22675 or WP_000951872.1

27. Xylulokinase, EC 2.7.1.17
   ATP + D-xylulose => ADP + H+ + D-xylulose 5-phosphate(2-)  (cytosol)
   Genes: BC32_RS23830

Genes: WP_000621641.1, WP_001300603.1, BC32_RS02785, BC32_RS23085, 1005435.3.2535_2.peg, BC32_RS28975, BC32_RS06570, BC32_RS11150, WP_000440775.1, WP_000301737.1, BC32_RS12655, 1005435.3.1527_18.peg, WP_000108330.1, BC32_RS04335, BC32_RS04840, BC32_RS01820, 1005435.3.1093_32.peg, BC32_RS23075, WP_000816471.1, WP_000775783.1, BC32_RS15005, BC32_RS00750, BC32_RS15880, WP_001298109.1, WP_000951872.1, BC32_RS22675, BC32_RS11115, WP_001195634.1, WP_000816280.1, BC32_RS04620, 1005435.3.258_41.peg, 1005435.3.3380_41.peg, WP_000006821.1, 1005435.3.3381_42.peg, 1005435.3.3887_42.peg, BC32_RS23830